Cholesterol biosynthesis 1 (Bloch pathway) in Homo sapiens
Subsystem of ecModel (SysBioChalmers/EnzymeConstrained_humanModels), a genome-scale metabolic model of Homo sapiens. It holds 44 reactions and 18 genes.

- 2 H+ [cytosol] + HMG-CoA [cytosol] + 2 NADPH [cytosol] + 0.012077 prot_P04035 [extracellular] → (R)-mevalonate [cytosol] + CoA [cytosol] + 2 NADP+ [cytosol]. (No1), encoded by HMGCR.
- (R)-mevalonate [cytosol] + ATP [cytosol] + 1.2684e-05 prot_Q03426 [extracellular] → (R)-5-phosphomevalonate [cytosol] + ADP [cytosol] + H+ [cytosol]. (No1), encoded by MVK.
- (R)-5-phosphomevalonate [cytosol] + ATP [cytosol] + 8.1699e-05 prot_Q15126 [extracellular] → (R)-5-diphosphomevalonate [cytosol] + ADP [cytosol]. (reversible) (No1), encoded by PMVK.
- (R)-5-diphosphomevalonate [cytosol] + ADP [cytosol] + 7.1225e-05 prot_Q15126 [extracellular] → (R)-5-phosphomevalonate [cytosol] + ATP [cytosol]. (No1), encoded by PMVK.
- isopentenyl-pPP [cytosol] + 0.00052809 prot_Q13907 [extracellular] → dimethylallyl-PP [cytosol]. (No1), encoded by IDI1.
- PPi [cytosol] + presqualene-PP [cytosol] + 8.4175e-05 prot_P37268 [extracellular] → 2 farnesyl-PP [cytosol]. (No1), encoded by FDFT1.
- 2 farnesyl-PP [cytosol] + 8.4175e-05 prot_P37268 [extracellular] → PPi [cytosol] + presqualene-PP [cytosol]. (reversible) (No1), encoded by FDFT1.
- H+ [cytosol] + NADPH [cytosol] + presqualene-PP [cytosol] + 0.00058113 prot_P37268 [extracellular] → NADP+ [cytosol] + PPi [cytosol] + squalene [cytosol]. (No1), encoded by FDFT1.
- H+ [cytosol] + NADPH [cytosol] + O2 [cytosol] + squalene [cytosol] + 0.015179 prot_Q14534 [extracellular] → H2O [cytosol] + NADP+ [cytosol] + squalene 2,3-oxide [cytosol]. (No1), encoded by SQLE.
- squalene 2,3-oxide [cytosol] + 6.8144e-05 prot_P48449 [extracellular] → lanosterol [cytosol]. (No1), encoded by LSS.
- H+ [cytosol] + lanosterol [cytosol] + NADPH [cytosol] + O2 [cytosol] + 0.044092 prot_Q16850 [extracellular] → 4,4-dimethyl-14alpha-hydroxymethyl-5alpha-cholesta-8,24-dien-3beta-ol [cytosol] + H2O [cytosol] + NADP+ [cytosol]. (No1), encoded by CYP51A1.
- 4,4-dimethyl-14alpha-hydroxymethyl-5alpha-cholesta-8,24-dien-3beta-ol [cytosol] + H+ [cytosol] + NADPH [cytosol] + O2 [cytosol] + 0.044092 prot_Q16850 [extracellular] → 4,4-dimethyl-14alpha-formyl-5alpha-cholesta-8,24-dien-3beta-ol [cytosol] + 2 H2O [cytosol] + NADP+ [cytosol]. (No1), encoded by CYP51A1.
- 4,4-dimethyl-14alpha-formyl-5alpha-cholesta-8,24-dien-3beta-ol [cytosol] + NADPH [cytosol] + O2 [cytosol] + 0.044092 prot_Q16850 [extracellular] → 4,4-dimethyl-5alpha-cholesta-8,14,24-trien-3beta-ol [cytosol] + formate [cytosol] + H2O [cytosol] + NADP+ [cytosol]. (No1), encoded by CYP51A1.
- 4,4-dimethyl-5alpha-cholesta-8,14,24-trien-3beta-ol + H+ + NADPH → pmet_HMR_1484 in the cytosol. (arm), encoded by LBR or TM7SF2.
- pmet_HMR_1484 [cytosol] + 0.00429 prot_Q14739 [extracellular] → 14-demethyllanosterol [cytosol] + NADP+ [cytosol]. (No1), encoded by LBR.
- 14-demethyllanosterol + H+ + NADPH + O2 → pmet_HMR_1490 in the cytosol. (arm), encoded by MSMO1 or FAXDC2.
- pmet_HMR_1490 [cytosol] + 1.177e-05 prot_Q15800 [extracellular] → 4alpha-hydroxymethyl-4beta-methyl-5alpha-cholesta-8,24-dien-3beta-ol [cytosol] + H2O [cytosol] + NADP+ [cytosol]. (No1), encoded by MSMO1.
- 4alpha-hydroxymethyl-4beta-methyl-5alpha-cholesta-8,24-dien-3beta-ol + H+ + NADPH + O2 → pmet_HMR_1493 in the cytosol. (arm), encoded by MSMO1 or FAXDC2.
- 1.177e-05 prot_Q15800 [extracellular] + pmet_HMR_1493 [cytosol] → 4alpha-formyl-4beta-methyl-5alpha-cholesta-8,24-dien-3beta-ol [cytosol] + 2 H2O [cytosol] + NADP+ [cytosol]. (No1), encoded by MSMO1.
- 4alpha-formyl-4beta-methyl-5alpha-cholesta-8,24-dien-3beta-ol + H+ + NADPH + O2 → pmet_HMR_1494 in the cytosol. (arm), encoded by MSMO1 or FAXDC2.
- 1.177e-05 prot_Q15800 [extracellular] + pmet_HMR_1494 [cytosol] → 4alpha-carboxy-4beta-methyl-5alpha-cholesta-8,24-dien-3beta-ol [cytosol] + H2O [cytosol] + NADP+ [cytosol]. (No1), encoded by MSMO1.
- 4alpha-carboxy-4beta-methyl-5alpha-cholesta-8,24-dien-3beta-ol [cytosol] + NADP+ [cytosol] + 1.1067e-06 prot_Q15738 [extracellular] → 3-keto-4-methylzymosterol [cytosol] + CO2 [cytosol] + H+ [cytosol] + NADPH [cytosol]. (No1), encoded by NSDHL.
- 3-keto-4-methylzymosterol [cytosol] + 3 H+ [cytosol] + NADP+ [cytosol] + 4.7893e-05 prot_P56937 [extracellular] → 4alpha-methylzymosterol [cytosol] + NADPH [cytosol]. (No1), encoded by HSD17B7.
- 4alpha-methylzymosterol + H+ + NADPH + O2 → pmet_HMR_1502 in the cytosol. (arm), encoded by MSMO1 or FAXDC2.
- 1.177e-05 prot_Q15800 [extracellular] + pmet_HMR_1502 [cytosol] → 4alpha-hydroxymethyl-5alpha-cholesta-8,24-dien-3beta-ol [cytosol] + H2O [cytosol] + NADP+ [cytosol]. (No1), encoded by MSMO1.
- 4alpha-hydroxymethyl-5alpha-cholesta-8,24-dien-3beta-ol + H+ + NADPH + O2 → pmet_HMR_1503 in the cytosol. (arm), encoded by MSMO1 or FAXDC2.
- 1.177e-05 prot_Q15800 [extracellular] + pmet_HMR_1503 [cytosol] → 4alpha-formyl-5alpha-cholesta-8,24-dien-3beta-ol [cytosol] + 2 H2O [cytosol] + NADP+ [cytosol]. (No1), encoded by MSMO1.
- 4alpha-formyl-5alpha-cholesta-8,24-dien-3beta-ol + H+ + NADPH + O2 → pmet_HMR_1504 in the cytosol. (arm), encoded by MSMO1 or FAXDC2.
- 1.177e-05 prot_Q15800 [extracellular] + pmet_HMR_1504 [cytosol] → 4alpha-carboxy-5alpha-cholesta-8,24-dien-3beta-ol [cytosol] + H2O [cytosol] + NADP+ [cytosol]. (No1), encoded by MSMO1.
- 4alpha-carboxy-5alpha-cholesta-8,24-dien-3beta-ol [cytosol] + NADP+ [cytosol] + 1.1067e-06 prot_Q15738 [extracellular] → 5alpha-cholesta-8,24-dien-3-one [cytosol] + CO2 [cytosol] + H+ [cytosol] + NADPH [cytosol]. (No1), encoded by NSDHL.
- 5alpha-cholesta-8,24-dien-3-one [cytosol] + H+ [cytosol] + NADPH [cytosol] + 0.00038052 prot_P56937 [extracellular] → NADP+ [cytosol] + zymosterol [cytosol]. (No1), encoded by HSD17B7.
- zymosterol [cytosol] + 0.00065669 prot_Q15125 [extracellular] → 5alpha-cholesta-7,24-dien-3beta-ol [cytosol]. (No1), encoded by EBP.
- 5alpha-cholesta-7,24-dien-3beta-ol [cytosol] + H+ [cytosol] + NADPH [cytosol] + O2 [cytosol] + 0.00079365 prot_O75845 [extracellular] → 7-dehydrodesmosterol [cytosol] + 2 H2O [cytosol] + NADP+ [cytosol]. (No1), encoded by SC5D.
- 7-dehydrodesmosterol [cytosol] + H+ [cytosol] + NADPH [cytosol] + 0.50547 prot_Q9UBM7 [extracellular] → desmosterol [cytosol] + NADP+ [cytosol]. (No1), encoded by DHCR7.
- desmosterol [cytosol] + H+ [cytosol] + NADPH [cytosol] + 0.0016244 prot_Q15392 [extracellular] → cholesterol [cytosol] + NADP+ [cytosol]. (No1), encoded by DHCR24.
- 1.177e-05 prot_Q96IV6 [extracellular] + pmet_HMR_1504 [cytosol] → 4alpha-carboxy-5alpha-cholesta-8,24-dien-3beta-ol [cytosol] + H2O [cytosol] + NADP+ [cytosol]. (No2), encoded by FAXDC2.
- 1.177e-05 prot_Q96IV6 [extracellular] + pmet_HMR_1503 [cytosol] → 4alpha-formyl-5alpha-cholesta-8,24-dien-3beta-ol [cytosol] + 2 H2O [cytosol] + NADP+ [cytosol]. (No2), encoded by FAXDC2.
- 1.177e-05 prot_Q96IV6 [extracellular] + pmet_HMR_1502 [cytosol] → 4alpha-hydroxymethyl-5alpha-cholesta-8,24-dien-3beta-ol [cytosol] + H2O [cytosol] + NADP+ [cytosol]. (No2), encoded by FAXDC2.
- 4alpha-methylzymosterol [cytosol] + NADPH [cytosol] + 0.00038052 prot_P56937 [extracellular] → 3-keto-4-methylzymosterol [cytosol] + 3 H+ [cytosol] + NADP+ [cytosol]. (reversible) (No1), encoded by HSD17B7.
- 4alpha-carboxy-4beta-methyl-5alpha-cholesta-8,24-dien-3beta-ol [cytosol] + NAD+ [cytosol] + 1.5288e-07 prot_Q15738 [extracellular] → 3-keto-4-methylzymosterol [cytosol] + CO2 [cytosol] + H+ [cytosol] + NADH [cytosol]. (No1), encoded by NSDHL.
- 1.177e-05 prot_Q96IV6 [extracellular] + pmet_HMR_1494 [cytosol] → 4alpha-carboxy-4beta-methyl-5alpha-cholesta-8,24-dien-3beta-ol [cytosol] + H2O [cytosol] + NADP+ [cytosol]. (No2), encoded by FAXDC2.
- 1.177e-05 prot_Q96IV6 [extracellular] + pmet_HMR_1493 [cytosol] → 4alpha-formyl-4beta-methyl-5alpha-cholesta-8,24-dien-3beta-ol [cytosol] + 2 H2O [cytosol] + NADP+ [cytosol]. (No2), encoded by FAXDC2.
- pmet_HMR_1490 [cytosol] + 1.177e-05 prot_Q96IV6 [extracellular] → 4alpha-hydroxymethyl-4beta-methyl-5alpha-cholesta-8,24-dien-3beta-ol [cytosol] + H2O [cytosol] + NADP+ [cytosol]. (No2), encoded by FAXDC2.
- pmet_HMR_1484 [cytosol] + 0.00429 prot_O76062 [extracellular] → 14-demethyllanosterol [cytosol] + NADP+ [cytosol]. (No2), encoded by TM7SF2.